Path2Models BMID000000141914: Biosynthesis of vancomycin group antibiotics
Organism: Brucella melitensis biotype 2 (strain ATCC 23457)
1 reaction and 3 genes.
The model assigns no subsystems; reactions are grouped by the KEGG pathway of their KEGG reaction, so a group may be only a fragment of its pathway. Arrows are two-way because the pipeline did not curate directions.

- H2O + dTDP-4-dehydro-6-deoxy-alpha-D-glucose ⇌ dTDP-alpha-D-glucose in the intracellular. dTDPglucose 4,6-hydro-lyase (EC 4.2.1.46), encoded by BMEA_B0515 or BMEA_B0831 or MetaCyc_GJOX_148_MONOMER. KEGG R06513.

Genes: BMEA_B0515, BMEA_B0831, MetaCyc_GJOX_148_MONOMER